Pichia pastoris (opencobra/cobratoolbox): ER transport
Organism: Komagataella pastoris
16 reactions.

1. L-Cystine ER transport (r1106)
   L-Cystine_C6H12N2O4S2 [endoplasmic reticulum] <=> L-Cystine_C6H12N2O4S2 [cytoplasm]

2. CoA ER transport (r1107)
   CoA_C21H36N7O16P3S [endoplasmic reticulum] <=> CoA_C21H36N7O16P3S [cytoplasm]

3. Palmitoyl-CoA ER transport (r1108)
   Palmitoyl-CoA_C37H66N7O17P3S [cytoplasm] <=> Palmitoyl-CoA_C37H66N7O17P3S [endoplasmic reticulum]

4. Acetate ER transport (r1109)
   Acetate_C2H4O2 [endoplasmic reticulum] <=> Acetate_C2H4O2 [cytoplasm]

5. UMP ER transport (r1110)
   UMP_C9H13N2O9P [endoplasmic reticulum] => UMP_C9H13N2O9P [cytoplasm]

6. Orthophosphate ER transport (r1111)
   Orthophosphate_H3PO4 [endoplasmic reticulum] + H+_H [endoplasmic reticulum] <=> Orthophosphate_H3PO4 [cytoplasm] + H+_H [cytoplasm]

7. ADP ER transport (r1118)
   ATP_C10H16N5O13P3 [cytoplasm] + ADP_C10H15N5O10P2 [endoplasmic reticulum] + H+_H [endoplasmic reticulum] <=> ADP_C10H15N5O10P2 [cytoplasm] + H+_H [cytoplasm] + ATP_C10H16N5O13P3 [endoplasmic reticulum]

8. ATP ER transport (r1113)
   ATP_C10H16N5O13P3 [cytoplasm] <=> ATP_C10H16N5O13P3 [endoplasmic reticulum]

9. ADP ER transport (r1114)
   ADP_C10H15N5O10P2 [cytoplasm] <=> ADP_C10H15N5O10P2 [endoplasmic reticulum]

10. H2O ER transport (r1112)
   H2O_H2O [vacuole] <=> H2O_H2O [endoplasmic reticulum]

11. H2O2 ER transport (r1115)
   H2O2_H2O2 [endoplasmic reticulum] <=> H2O2_H2O2 [cytoplasm]

12. 1-Phosphatidyl-D-myo-inositol ER transport (r1116)
   1-Phosphatidyl-D-myo-inositol_C11H17O13PR2 [endoplasmic reticulum] <=> 1-Phosphatidyl-D-myo-inositol_C11H17O13PR2 [cytoplasm]

13. CDP ER transport (r1117)
   CDP_C9H15N3O11P2 [endoplasmic reticulum] <=> CDP_C9H15N3O11P2 [cytoplasm]

14. UDP-glucose ER transport (r1119)
   UDP-glucose_C15H24N2O17P2 [cytoplasm] <=> UDP-glucose_C15H24N2O17P2 [endoplasmic reticulum]

15. GDP-mannose ER transport (r1120)
   GDP-mannose_C16H25N5O16P2 [cytoplasm] <=> GDP-mannose_C16H25N5O16P2 [endoplasmic reticulum]

16. CTP ER transport (r1121)
   CTP_C9H16N3O14P3 [cytoplasm] <=> CTP_C9H16N3O14P3 [endoplasmic reticulum]